Biopterin metabolism in Homo sapiens
Subsystem of blankName (saracardoso/Metabolic_Models), a genome-scale metabolic model of Homo sapiens. It holds 27 reactions and 12 genes.

reaction | equation | compartment | EC | gene rule | PMID
MAR04160 | GTP + H2O => 6-[(1S,2R)-1,2-dihydroxy-3-triphosphooxypropyl]-7,8-dihydropterin + formate + H+ | cytosol | 3.5.4.16 | GCH1 | 10727395
MAR04163 | 6-[(1S,2R)-1,2-dihydroxy-3-triphosphooxypropyl]-7,8-dihydropterin => 6-pyruvoyltetrahydropterin + triphosphate | cytosol | 4.2.3.12 | PTS | 7493990
MAR04165 | 6-pyruvoyltetrahydropterin + 2 H+ + 2 NADPH <=> 2 NADP+ + tetrahydrobiopterin | cytosol | 1.1.1.153 | SPR | -
MAR04523 | dihydrobiopterin + H+ + NADPH <=> NADP+ + tetrahydrobiopterin | cytosol | 1.5.1.34 | QDPR | 7317032
MAR02119: L-Tryptophan, Tetrahydrobiopterin:Oxygen Oxidoreductase (5-Hydroxylating) | O2 + tetrahydrobiopterin + tryptophan => 5-hydroxy-L-tryptophan + dihydrobiopterin + H2O | cytosol | 1.14.16.4 | TPH1 or TPH2 | - Closed in the default model.
MAR08740 | 5-methyl-THF + dihydrobiopterin => 5,10-methylene-THF + H+ + tetrahydrobiopterin | cytosol | - | - | - Closed in the default model.
MAR04166 | 6-pyruvoyltetrahydropterin + H+ + NADPH => 6-lactoyl-5,6,7,8-tetrahydropterin + NADP+ | cytosol | 1.1.1.153, 1.1.1.220 | SPR | 1883349, 2511841 Closed in the default model.
MAR04167 | 6-lactoyl-5,6,7,8-tetrahydropterin + H+ + NADPH => NADP+ + tetrahydrobiopterin | cytosol | 1.1.1.153 | SPR | 1883349 Closed in the default model.
MAR04816 | 6-[(1S,2R)-1,2-dihydroxy-3-triphosphooxypropyl]-7,8-dihydropterin + 3 H2O => dihydroneopterin + 2 H+ + 3 Pi | cytosol | 3.1.3.1 | ALPL or ALPP or ALPG or ALPI | 1730777 Closed in the default model.
MAR04817 | 2,5-diamino-6-(5-triphosphoryl-3,4-trihydroxy-2-oxopentyl)-amino-4-oxopyrimidine <=> 6-[(1S,2R)-1,2-dihydroxy-3-triphosphooxypropyl]-7,8-dihydropterin + H2O | cytosol | 3.5.4.16 | GCH1 | 10727395
MAR04833 | 2,5-diaminopyrimidine nucleoside triphosphate + formate + H+ <=> formamidopyrimidine nucleoside triphosphate + H2O | cytosol | 3.5.4.16 | GCH1 | 10727395
MAR04162 | GTP + H2O => 6-[(1S,2R)-1,2-dihydroxy-3-triphosphooxypropyl]-7,8-dihydropterin + formate + H+ | nucleus | 3.5.4.16 | GCH1 | 10727395
MAR04818 | 2,5-diamino-6-(5-triphosphoryl-3,4-trihydroxy-2-oxopentyl)-amino-4-oxopyrimidine <=> 6-[(1S,2R)-1,2-dihydroxy-3-triphosphooxypropyl]-7,8-dihydropterin + H2O | nucleus | 3.5.4.16 | GCH1 | 10727395
MAR08738 | 6-[(1S,2R)-1,2-dihydroxy-3-triphosphooxypropyl]-7,8-dihydropterin => 6-pyruvoyltetrahydropterin + triphosphate | nucleus | 4.2.3.12 | PTS | -
MAR08739 | 6-pyruvoyltetrahydropterin + 2 H+ + 2 NADPH => 2 NADP+ + tetrahydrobiopterin | nucleus | 1.1.1.153 | SPR | -
MAR04834 | 2,5-diaminopyrimidine nucleoside triphosphate + formate + H+ <=> formamidopyrimidine nucleoside triphosphate + H2O | nucleus | 3.5.4.16 | GCH1 | 10727395
MAR04169 | GTP + H2O => formamidopyrimidine nucleoside triphosphate | cytosol | 3.5.4.16 | GCH1 | 10727395
MAR04170 | GTP + H2O => formamidopyrimidine nucleoside triphosphate | nucleus | 3.5.4.16 | GCH1 | 10727395
MAR04539 | 4alpha-hydroxytetrahydrobiopterin <=> H2O + O2-4a-cyclic-tetrahydrobiopterin | cytosol | 4.2.1.96 | PCBD2 or PCBD1 | 10727395, 8921004, 10727395, 10727395, 10727395
MAR04541 | O2-4a-cyclic-tetrahydrobiopterin <=> quinonoid dihydrobiopterin | cytosol | 4.2.1.96 | PCBD2 or PCBD1 | -
MAR04543 | 4alpha-hydroxytetrahydrobiopterin <=> H2O + quinonoid dihydrobiopterin | cytosol | 4.2.1.96 | PCBD2 or PCBD1 | 1988938, 1355046, 10727395
MAR04540 | 4alpha-hydroxytetrahydrobiopterin <=> H2O + O2-4a-cyclic-tetrahydrobiopterin | nucleus | 4.2.1.96 | PCBD2 or PCBD1 | 10727395, 8921004, 10727395, 10727395, 10727395
MAR04542 | O2-4a-cyclic-tetrahydrobiopterin <=> quinonoid dihydrobiopterin | nucleus | 4.2.1.96 | PCBD2 or PCBD1 | 8921004
MAR04544 | 4alpha-hydroxytetrahydrobiopterin <=> H2O + quinonoid dihydrobiopterin | nucleus | 4.2.1.96 | PCBD2 or PCBD1 | 1988938, 1355046, 10727395
MAR04835 | 2,5-diamino-6-(5-triphosphoryl-3,4-trihydroxy-2-oxopentyl)-amino-4-oxopyrimidine <=> 2,5-diaminopyrimidine nucleoside triphosphate | cytosol | 3.5.4.16 | GCH1 | 10727395
MAR04836 | 2,5-diamino-6-(5-triphosphoryl-3,4-trihydroxy-2-oxopentyl)-amino-4-oxopyrimidine <=> 2,5-diaminopyrimidine nucleoside triphosphate | nucleus | 3.5.4.16 | GCH1 | 10727395
MAR08538 | 4alpha-hydroxytetrahydrobiopterin => dihydrobiopterin + H2O | cytosol | 4.2.1.96 | PCBD2 or PCBD1 | -

Genes: GCH1, PTS, SPR, QDPR, PCBD2, PCBD1, ALPL, ALPP, ALPG, ALPI, TPH1, TPH2